One subsystem of Gut microbiome atlas model msp_1003, a genome-scale metabolic model of [Eubacterium] sp. CAG:841 (metagenomic species pangenome msp_1003): 6 reactions.
The model file names no subsystems; reactions are grouped by the subsystem or pathway that their identifiers have in BiGG, VMH, KEGG or MetaCyc, so a group may be only a fragment of its pathway.

- Phosphate + H+ + Propionyl-CoA <=> CoA + Propionyl phosphate in the cytosol. acetyl-CoA:phosphate acetyltransferase (EC 2.3.1.8), no gene assigned.
- ADP + Propionyl phosphate => ATP + H+ + Propionate in the cytosol. ATP:acetate phosphotransferase (EC 2.7.2.1, 2.7.2.15), no gene assigned.
- NADH + H+ + 2-Oxobutyrate => NAD + 2-Hydroxybutyrate in the cytosol. 2-Hydroxybutyrate:NAD+ oxidoreductase (EC 1.1.1.27), no gene assigned.
- Glycerone-phosphate => Phosphate + H+ + 2-Oxopropanal in the cytosol. Glycerone-phosphate phospho-lyase (EC 4.2.3.3), no gene assigned.
- Acetate + Acetoacetyl-CoA <=> Acetyl-CoA + Acetoacetate in the cytosol. Acetoacetyl-CoA:acetate CoA-transferase (EC 2.8.3.8), no gene assigned.
- NADH + H+ + L-Lactaldehyde => NAD + 1,2-Propanediol in the cytosol. Propane-1,2-diol:NAD+ oxidoreductase (EC 1.1.1.77), no gene assigned.

Subsystem: Propanoate metabolism